One subsystem of allOutput (diCenzo-GC/S_meliloti_pSymA_swapping), a genome-scale metabolic model of an organism or community that the file does not name: 7 reactions and 15 genes.
The model file names no subsystems; reactions are grouped by the subsystem or pathway that their identifiers have in BiGG, VMH, KEGG or MetaCyc, so a group may be only a fragment of its pathway.

1. dTTP:alpha-D-glucose-1-phosphate thymidylyltransferase, EC 2.7.7.24
   TTP + Glucose-1-phosphate <=> dTDPglucose + PPi  (cytosol)
   Genes: smb21324

2. dTDPglucose 4,6-hydro-lyase, EC 4.2.1.46
   dTDPglucose => H2O + dTDP-4-oxo-6-deoxy-D-glucose  (cytosol)
   Genes: smb21326 or smb20239 or smb21052 or smb21426 or smb20458

3. dTDP-4-dehydro-6-deoxy-D-glucose 3,5-epimerase, EC 5.1.3.13
   dTDP-4-oxo-6-deoxy-D-glucose <=> dTDP-4-oxo-L-rhamnose  (cytosol)
   Genes: smb21325 or smb21428

4. dTDP-6-deoxy-L-mannose:NADP+ 4-oxidoreductase, EC 1.1.1.133
   NADP + dTDP-rhamnose <=> H+ + NADPH + dTDP-4-oxo-L-rhamnose  (cytosol)
   Genes: smb21327

5. 1D-myo-Inositol 3-phosphate phosphahydrolase, EC 3.1.3.25
   H2O + Inositol 3-phosphate => H+ + Phosphate + L-Inositol  (cytosol)
   Genes: smc03994 or smb20362 or smb20159 or smb20150

6. myo-Inositol:NAD+ 2-oxidoreductase, EC 1.1.1.18
   NAD + L-Inositol <=> H+ + NADH + 2-Inosose  (cytosol)
   Genes: smb20899

7. ATP:D-glucose 6-phosphotransferase, EC 2.7.1.1, 2.7.1.2
   ATP + D-Glucose <=> ADP + D-glucose-6-phosphate  (cytosol)
   Genes: smc02835

Subsystem: Streptomycin biosynthesis